Cardiolipin Biosynthesis CL(18:4(6Z,9Z,12Z,15Z)/20:3(11Z,14Z,17Z)/22:5(4Z,7Z,10Z,13Z,16Z)/20:2(11Z,14Z)) (SMP0332755)

Organism: Mus musculus
Category: Metabolite Pathway / Metabolic

Summary
Cardiolipin (CL) is an important component of the inner mitochondrial membrane where it constitutes about 20% of the total lipid composition. It is essential for the optimal function of numerous enzymes that are involved in mitochondrial energy metabolism (Wikipedia). Cardiolipin biosynthesis occurs mainly in the mitochondria, but there also exists an alternative synthesis route for CDP-diacylglycerol that takes place in the endoplasmic reticulum. This second route may supplement this pathway. All membrane-localized enzymes are coloured dark green in the image. First, dihydroxyacetone phosphate (or glycerone phosphate) from glycolysis is used by the cytosolic enzyme glycerol-3-phosphate dehydrogenase [NAD(+)] to synthesize sn-glycerol 3-phosphate. Second, the mitochondrial outer membrane enzyme glycerol-3-phosphate acyltransferase esterifies an acyl-group to the sn-1 position of sn-glycerol 3-phosphate to form 1-acyl-sn-glycerol 3-phosphate (lysophosphatidic acid or LPA). Third, the enzyme 1-acyl-sn-glycerol-3-phosphate acyltransferase converts LPA into phosphatidic acid (PA or 1,2-diacyl-sn-glycerol 3-phosphate) by esterifying an acyl-group to the sn-2 position of the glycerol backbone. PA is then transferred to the inner mitochondrial membrane to continue cardiolipin synthesis. Fourth, magnesium-dependent phosphatidate cytidylyltransferase catalyzes the conversion of PA into CDP-diacylglycerol. Fifth, CDP-diacylglycerol--glycerol-3-phosphate 3-phosphatidyltransferase synthesizes phosphatidylglycerophosphate (PGP). Sixth, phosphatidylglycerophosphatase and protein-tyrosine phosphatase dephosphorylates PGP to form phosphatidylglycerol (PG). Last, cardiolipin synthase catalyzes the synthesis of cardiolipin by transferring a phosphatidyl group from a second CDP-diacylglycerol to PG. It requires a divalent metal cation cofactor.

References
PMID 3027100, PMID 3755721, PMID 3015943, PMID 1721057, PMID 16682971, PMID 16141072